Bacterial secretion system - Streptomyces sp. S6
KEGG pathway stry03070
Organism: Streptomyces sp. S6 (Prokaryotes > Bacteria > Actinomycetota > Streptomyces)
Derived from the reference map by orthology, which does not show that the pathway is active here.
Class: Environmental Information Processing > Membrane transport

Genes
* secD (EQG64_04120): protein translocase subunit SecD [K03072]
* secD (EQG64_30505): protein translocase subunit SecD [K12257]
* secF (EQG64_04115): protein translocase subunit SecF [K03074]
* secE (EQG64_21345): preprotein translocase subunit SecE [K03073]
* secG (EQG64_06390): preprotein translocase subunit SecG [K03075]
* secY (EQG64_21645): preprotein translocase subunit SecY [K03076]
* yajC (EQG64_04125): preprotein translocase subunit YajC [K03210]
* secA (EQG64_12095): preprotein translocase subunit SecA [K03070; EC 7.4.2.8]
* EQG64_26450: signal recognition particle protein [K03106; EC 3.6.5.4]
* EQG64_02275: Sec-independent protein translocase TatA [K03116]
* EQG64_04760: Sec-independent protein translocase subunit TatA [K03116]
* tatA (EQG64_33690): twin-arginine translocase TatA/TatE family subunit [K03116]
* EQG64_23885: Sec-independent protein translocase subunit TatB [K03117]
* tatC (EQG64_04755): twin-arginine translocase subunit TatC [K03118]
